A KEGG organism pathway
Organism: Buchnera aphidicola USDA (Myzus persicae) (Prokaryotes > Bacteria > Enterobacteria > Buchnera)
Genes are placed on KEGG's reference pathway by orthology. The organism may not use every step.

## Reaction sequence 1
(1) L-Serine <=> O-Acetyl-L-serine. L-Serine + Acetyl-CoA <=> O-Acetyl-L-serine + CoA (R00586, EC 2.3.1.30). Catalysed by serine O-acetyltransferase: cyse (BUMPUSDA_CDS00535).
(2) O-Acetyl-L-serine + Hydrogen sulfide => L-Cysteine. O-Acetyl-L-serine + Hydrogen sulfide <=> L-Cysteine + Acetate (R00897, EC 2.5.1.47). Catalysed by cysteine synthase: cysk (BUMPUSDA_CDS00523).

## Reaction sequence 2 (genes listed for only part of it)
(1) L-Aspartate => 4-Phospho-L-aspartate. ATP + L-Aspartate <=> ADP + 4-Phospho-L-aspartate (R00480, EC 2.7.2.4). Catalysed by bifunctional aspartokinase / homoserine dehydrogenase 1: thra (BUMPUSDA_CDS00400).
(2) 4-Phospho-L-aspartate => L-Aspartate 4-semialdehyde. L-Aspartate 4-semialdehyde + Orthophosphate + NADP+ <=> 4-Phospho-L-aspartate + NADPH + H+ (R02291, EC 1.2.1.11). Catalysed by aspartate-semialdehyde dehydrogenase: asd (BUMPUSDA_CDS00151).
(3) L-Aspartate 4-semialdehyde <=> L-Homoserine. L-Homoserine + NAD+ <=> L-Aspartate 4-semialdehyde + NADH + H+ (R01773, EC 1.1.1.3). Catalysed by bifunctional aspartokinase / homoserine dehydrogenase 1: thra. Alternatively: L-Homoserine + NADP+ <=> L-Aspartate 4-semialdehyde + NADPH + H+ (R01775, EC 1.1.1.3). Catalysed by bifunctional aspartokinase / homoserine dehydrogenase 1: thra.
(4) L-Homoserine <=> O-Succinyl-L-homoserine. Reaction R01777. No gene is listed for this step.
(5) O-Succinyl-L-homoserine => L-Cystathionine. Reaction R03260. No gene is listed for this step.
(6) From the product of step 3: L-Homoserine => O-Phospho-L-homoserine. ATP + L-Homoserine <=> ADP + O-Phospho-L-homoserine (R01771, EC 2.7.1.39). Catalysed by homoserine kinase: thrb (BUMPUSDA_CDS00401).
(7) O-Phospho-L-homoserine => L-Cystathionine. Reaction R13363. No gene is listed for this step.
(8) L-Cystathionine => L-Homocysteine. Reaction R01286. No gene is listed for this step.
(9) L-Homocysteine => L-Methionine. 5-Methyltetrahydropteroyltri-L-glutamate + L-Homocysteine <=> Tetrahydropteroyltri-L-glutamate + L-Methionine (R04405, EC 2.1.1.14). Catalysed by 5-methyltetrahydropteroyltriglutamate--homocysteine methyltransferase: mete (BUMPUSDA_CDS00555).

## Further reactions
* L-Methionine => S-Adenosyl-L-methionine. Orthophosphate + Diphosphate + S-Adenosyl-L-methionine <=> ATP + L-Methionine + H2O (R00177, EC 2.5.1.6). Catalysed by S-adenosylmethionine synthetase: metk (BUMPUSDA_CDS00191).
* S-Adenosyl-L-methionine => S-Adenosylmethioninamine. S-Adenosyl-L-methionine + H+ <=> S-Adenosylmethioninamine + CO2 (R00178, EC 4.1.1.50). Catalysed by S-adenosylmethionine decarboxylase: sped (BUMPUSDA_CDS00386).
* S-Adenosylmethioninamine => 5'-Methylthioadenosine. S-Adenosylmethioninamine + Putrescine <=> 5'-Methylthioadenosine + Spermidine (R01920, EC 2.5.1.16). Catalysed by spermidine synthase: spee (BUMPUSDA_CDS00385).
* 5'-Methylthioadenosine => 5-Methylthio-D-ribose. 5'-Methylthioadenosine + H2O <=> Adenine + 5-Methylthio-D-ribose (R01401, EC 3.2.2.9). Catalysed by adenosylhomocysteine nucleosidase: pfs (BUMPUSDA_CDS00384).
* S-Adenosyl-L-homocysteine => S-Ribosyl-L-homocysteine. S-Adenosyl-L-homocysteine + H2O <=> S-Ribosyl-L-homocysteine + Adenine (R00194, EC 3.2.2.9). Catalysed by adenosylhomocysteine nucleosidase: pfs.
* (S)-2-Aminobutanoate => gamma-L-Glutamyl-L-2-aminobutyrate. ATP + L-Glutamate + (S)-2-Aminobutanoate <=> ADP + Orthophosphate + gamma-L-Glutamyl-L-2-aminobutyrate (R10993, EC 6.3.2.2). Catalysed by glutamate---cysteine ligase: gsha (BUMPUSDA_CDS00192).
* O-Phospho-L-serine <=> 3-Phosphonooxypyruvate. O-Phospho-L-serine + 2-Oxoglutarate <=> 3-Phosphonooxypyruvate + L-Glutamate (R04173, EC 2.6.1.52). Catalysed by phosphoserine aminotransferase: serc (BUMPUSDA_CDS00283).
* O-Phospho-L-serine => L-Cysteine. O-Phospho-L-serine + Hydrogen sulfide <=> L-Cysteine + Orthophosphate (R07274, EC 2.5.1.47). Catalysed by cysteine synthase: cysk.

Name of this pathway: Cysteine and methionine metabolism - Buchnera aphidicola USDA (Myzus persicae)
KEGG pathway bapu00270
Class: Metabolism > Amino acid metabolism

## Modules complete in this genome
* Cysteine biosynthesis, serine => cysteine (M00021)
